Styrene degradation in Staphylococcus aureus subsp. aureus T0131
Subsystem of 1006543.3 (emmamglass/PATHGENN), a genome-scale metabolic model of Staphylococcus aureus subsp. aureus T0131. It holds 3 reactions and 5 genes.
The model file names no subsystems; reactions are grouped by the subsystem or pathway that their identifiers have in BiGG, VMH, KEGG or MetaCyc, so a group may be only a fragment of its pathway.
The model names genes by KEGG entries, such as sac:SACOL1207. These are probably homologs, not this organism's own genes.

reaction | equation | compartment | EC | gene rule | PMID
rxn03704 | 3-Vinylcatechol + O2 => 2-Hydroxy-6-oxoocta-2,4,7-trienoate + H+ | cytosol | 1.13.11.2 | sac:SACOL1207 or sac:SACOL2533 | -
Acrylamidase | Acrylamide + H2O => Acrylate + NH3 | cytosol | 3.5.1.4 | lagg:B0E33_10030 or vei:Veis_0353 | -
rxn03798 | Acetate + Lactoyl-CoA <=> Acetyl-CoA + L-Lactate | cytosol | 2.8.3.1 | sar:SAR0227 | -